Thiamine metabolism - Haemophilus influenzae R2866 (nontypeable)
KEGG pathway hiz00730
Organism: Haemophilus influenzae R2866 (nontypeable) (Prokaryotes > Bacteria > other Gammaproteobacteria > Haemophilus)
The steps and any description are KEGG's general ones. This genome's genes are matched to them by orthology.
Class: Metabolism > Metabolism of cofactors and vitamins

## Thiamine salvage pathway, HMP/HET => TMP (module M00899, complete in this genome)
Step 1: 5-(2-Hydroxyethyl)-4-methylthiazole => 4-Methyl-5-(2-phosphooxyethyl)thiazole. ATP + 5-(2-Hydroxyethyl)-4-methylthiazole <=> ADP + 4-Methyl-5-(2-phosphooxyethyl)thiazole (R04448, EC 2.7.1.50). Catalysed by hydroxyethylthiazole kinase: thiM (R2866_0158).
Step 2: New starting compound: 4-Amino-5-hydroxymethyl-2-methylpyrimidine => 4-Amino-2-methyl-5-(phosphooxymethyl)pyrimidine. ATP + 4-Amino-5-hydroxymethyl-2-methylpyrimidine <=> ADP + 4-Amino-2-methyl-5-(phosphooxymethyl)pyrimidine (R03471, EC 2.7.1.49). Catalysed by hydroxymethylpyrimidine/phosphomethylpyrimidine kinase: thiD (R2866_0157).
Step 3: 4-Amino-2-methyl-5-(phosphooxymethyl)pyrimidine => 4-Amino-5-hydroxymethyl-2-methylpyrimidine diphosphate. ATP + 4-Amino-2-methyl-5-(phosphooxymethyl)pyrimidine <=> ADP + 4-Amino-5-hydroxymethyl-2-methylpyrimidine diphosphate (R04509, EC 2.7.4.7). Catalysed by hydroxymethylpyrimidine/phosphomethylpyrimidine kinase: thiD.
Step 4: 4-Amino-5-hydroxymethyl-2-methylpyrimidine diphosphate + 4-Methyl-5-(2-phosphooxyethyl)thiazole => Thiamin monophosphate. 4-Amino-5-hydroxymethyl-2-methylpyrimidine diphosphate + 4-Methyl-5-(2-phosphooxyethyl)thiazole <=> Diphosphate + Thiamin monophosphate (R03223, EC 2.5.1.3). Catalysed by thiamine-phosphate pyrophosphorylase: thiE (R2866_0156).

## Thiamine biosynthesis, archaea, AIR (+ NAD+) => TMP/TPP (module M00896, partly present)
Step 1: Glycine + NAD+ => ADP-5-ethyl-4-methylthiazole-2-carboxylate. Reaction R12026. No gene is listed for this step.
Step 2: ADP-5-ethyl-4-methylthiazole-2-carboxylate => 2-(2-Carboxy-4-methylthiazol-5-yl)ethyl phosphate. Reaction R10711. No gene is listed for this step.
Step 3: New starting compound: Aminoimidazole ribotide => 4-Amino-2-methyl-5-(phosphooxymethyl)pyrimidine. Reaction R03472. No gene is listed for this step.
Step 4: 4-Amino-2-methyl-5-(phosphooxymethyl)pyrimidine => 4-Amino-5-hydroxymethyl-2-methylpyrimidine diphosphate. Reaction R04509 (thiD), as in step 3 of module M00899.
Step 5: 4-Amino-5-hydroxymethyl-2-methylpyrimidine diphosphate + 2-(2-Carboxy-4-methylthiazol-5-yl)ethyl phosphate => Thiamin monophosphate. 4-Amino-5-hydroxymethyl-2-methylpyrimidine diphosphate + 2-(2-Carboxy-4-methylthiazol-5-yl)ethyl phosphate <=> Thiamin monophosphate + Diphosphate + CO2 (R10712, EC 2.5.1.3). Catalysed by thiamine-phosphate pyrophosphorylase: thiE.
Step 6: Thiamin monophosphate => Thiamin diphosphate. ATP + Thiamin monophosphate <=> ADP + Thiamin diphosphate (R00617, EC 2.7.4.16). Catalysed by thiamine-monophosphate kinase: thiL (R2866_0887).

## Further reactions
Adenylyl-[sulfur-carrier protein] => Thiocarboxy-[sulfur-carrier protein]. [Enzyme]-S-sulfanylcysteine + Adenylyl-[sulfur-carrier protein] + Reduced acceptor <=> AMP + Thiocarboxy-[sulfur-carrier protein] + [Enzyme]-cysteine + Acceptor (R07461, EC 2.8.1.4). Catalysed by tRNA uracil 4-sulfurtransferase: thiI (R2866_0952).
Thiamin monophosphate => Thiamine. Thiamin monophosphate + H2O <=> Thiamine + Orthophosphate (R02135, EC 3.1.3.100). Catalysed by ribosome biogenesis GTPase / thiamine phosphate phosphatase: rsgA (R2866_0741).
Thiamin diphosphate => Thiamin monophosphate. Thiamin diphosphate + H2O <=> Thiamin monophosphate + Orthophosphate (R00615, EC 3.6.1.-). Catalysed by ribosome biogenesis GTPase / thiamine phosphate phosphatase: rsgA.
Thiamin diphosphate => Thiamin triphosphate. Thiamin diphosphate + ADP <=> Thiamin triphosphate + AMP (R11319, EC 2.7.4.3). Catalysed by adenylate kinase: adk (R2866_0224).
Thiamine => 4-Amino-5-hydroxymethyl-2-methylpyrimidine + 5-(2-Hydroxyethyl)-4-methylthiazole. Thiamine + H2O <=> 4-Amino-5-hydroxymethyl-2-methylpyrimidine + 5-(2-Hydroxyethyl)-4-methylthiazole + H+ (R02133, EC 3.5.99.2). Catalysed by thiaminase (transcriptional activator TenA): R2866_0217.
4-Amino-5-aminomethyl-2-methylpyrimidine => 4-Amino-5-hydroxymethyl-2-methylpyrimidine. 4-Amino-5-aminomethyl-2-methylpyrimidine + H2O <=> 4-Amino-5-hydroxymethyl-2-methylpyrimidine + Ammonia (R09993, EC 3.5.99.2). Catalysed by thiaminase (transcriptional activator TenA): R2866_0217.
D-Glyceraldehyde 3-phosphate + Pyruvate => 1-Deoxy-D-xylulose 5-phosphate. Pyruvate + D-Glyceraldehyde 3-phosphate <=> 1-Deoxy-D-xylulose 5-phosphate + CO2 (R05636, EC 2.2.1.7). Catalysed by 1-deoxy-D-xylulose-5-phosphate synthase: dxs (R2866_0949).
[Enzyme]-cysteine + L-Cysteine => [Enzyme]-S-sulfanylcysteine. [Enzyme]-cysteine + L-Cysteine <=> [Enzyme]-S-sulfanylcysteine + L-Alanine (R07460, EC 2.8.1.7). Catalysed by cysteine desulfurase: iscS (R2866_0197).

## Modules complete in this genome
Thiamine salvage pathway, HMP/HET => TMP (M00899)
